Transport in Ligilactobacillus acidipiscis
Subsystem of Lactobacillus acidipiscis strain DSM 15353 (Tjmoutinho/Lactobacillus), a genome-scale metabolic model of Ligilactobacillus acidipiscis. It holds 103 reactions and 85 genes.
The model file names no subsystems; reactions are grouped by the subsystem or pathway that their identifiers have in BiGG, VMH, KEGG or MetaCyc, so a group may be only a fragment of its pathway.

1. nitrite transport in via proton symport, reversible (rxn05625_c)
   H+ [extracellular] + Nitrite [extracellular] ⇌ H+ [cytosol] + Nitrite [cytosol]
   Genes: 89059_._3_._peg_._1629

2. hydrogenase (ubiquinone-8: 2 protons) (rxn10118_c), EC 1.18.99.1
   2 H+ [cytosol] + H2 [cytosol] + Ubiquinone-8 [cytosol] → 2 H+ [extracellular] + Ubiquinol-8 [cytosol]
   Genes: 89059_._3_._peg_._1340

3. L-methionine R-oxide transport via ABC system (rxn05614_c)
   H2O [cytosol] + ATP [cytosol] + L-methionine R-oxide [extracellular] → ADP [cytosol] + Phosphate [cytosol] + H+ [cytosol] + L-methionine R-oxide [cytosol]
   Genes: (89059_._3_._peg_._1329 or 89059_._3_._peg_._1878) and (89059_._3_._peg_._1330 or 89059_._3_._peg_._1879)

4. Lead (Pb+2) ABC transporter (rxn10344_c)
   H2O [cytosol] + ATP [cytosol] + Pb [cytosol] → ADP [cytosol] + Phosphate [cytosol] + H+ [cytosol] + Pb [extracellular]
   Genes: 89059_._3_._peg_._1019 or 89059_._3_._peg_._1661 or 89059_._3_._peg_._639

5. glycine transport in/out via proton symport (rxn05582_c), EC 2.A.3.1.-
   Glycine [extracellular] + H+ [extracellular] ⇌ Glycine [cytosol] + H+ [cytosol]
   Genes: 89059_._3_._peg_._105

6. oligopeptide-transporting ATPase (rxn05542_c), EC 3.6.3.23, 3.A.1.5.-
   H2O [cytosol] + ATP [cytosol] + L-alanylglycine [extracellular] → ADP [cytosol] + Phosphate [cytosol] + H+ [cytosol] + L-alanylglycine [cytosol]
   Genes: 89059_._3_._peg_._349 or 89059_._3_._peg_._347 or 89059_._3_._peg_._348 or (89059_._3_._peg_._1971 or 89059_._3_._peg_._1972 or 89059_._3_._peg_._2056 or 89059_._3_._peg_._2228 or 89059_._3_._peg_._2350 or 89059_._3_._peg_._345 or 89059_._3_._peg_._541)

7. Dipeptide transport via ABC system (ala-thr) (rxn05545_c), EC 3.A.1.5.-
   H2O [cytosol] + ATP [cytosol] + ala-L-Thr-L [extracellular] → ADP [cytosol] + Phosphate [cytosol] + H+ [cytosol] + ala-L-Thr-L [cytosol]
   Genes: 89059_._3_._peg_._349 or 89059_._3_._peg_._347 or 89059_._3_._peg_._348 or (89059_._3_._peg_._1971 or 89059_._3_._peg_._1972 or 89059_._3_._peg_._2056 or 89059_._3_._peg_._2228 or 89059_._3_._peg_._2350 or 89059_._3_._peg_._345 or 89059_._3_._peg_._541)

8. Dipeptide transport via ABC system (ala-glu) (rxn05541_c), EC 3.A.1.5.-
   H2O [cytosol] + ATP [cytosol] + ala-L-glu-L [extracellular] → ADP [cytosol] + Phosphate [cytosol] + H+ [cytosol] + ala-L-glu-L [cytosol]
   Genes: 89059_._3_._peg_._349 or 89059_._3_._peg_._347 or 89059_._3_._peg_._348 or (89059_._3_._peg_._1971 or 89059_._3_._peg_._1972 or 89059_._3_._peg_._2056 or 89059_._3_._peg_._2228 or 89059_._3_._peg_._2350 or 89059_._3_._peg_._345 or 89059_._3_._peg_._541)

9. salicin transport via PEP:Pyr PTS (rxn05647_c)
   Phosphoenolpyruvate [cytosol] + Salicin [extracellular] ⇌ Pyruvate [cytosol] + Salicin-6P [cytosol]
   Genes: 89059_._3_._peg_._1589 and 89059_._3_._peg_._1589 and 89059_._3_._peg_._1589 and 89059_._3_._peg_._2030

10. D-glucosamine transport via PEP:Pyr PTS (rxn05569_c)
   Phosphoenolpyruvate [cytosol] + GLUM [extracellular] ⇌ Pyruvate [cytosol] + D-Glucosamine phosphate [cytosol]
   Genes: 89059_._3_._peg_._2030

11. D-fructose transport via PEP:Pyr PTS (rxn05560_c)
   Phosphoenolpyruvate [cytosol] + D-Fructose [extracellular] ⇌ Pyruvate [cytosol] + D-fructose-1-phosphate [cytosol]
   Genes: 89059_._3_._peg_._1044 and 89059_._3_._peg_._1044 and 89059_._3_._peg_._1044 and 89059_._3_._peg_._2030

12. mannitol transport via PEP:Pyr PTS (rxn05617_c)
   Phosphoenolpyruvate [cytosol] + D-Mannitol [extracellular] ⇌ Pyruvate [cytosol] + D-mannitol-1-phosphate [cytosol]
   Genes: 89059_._3_._peg_._2030

13. maltose transport via PEP:Pyr PTS (rxn05607_c)
   Phosphoenolpyruvate [cytosol] + Maltose [extracellular] ⇌ Pyruvate [cytosol] + maltose-6-phosphate [cytosol]
   Genes: 89059_._3_._peg_._2030

14. sucrose transport via PEP:Pyr PTS (rxn05655_c)
   Phosphoenolpyruvate [cytosol] + Sucrose [extracellular] ⇌ Pyruvate [cytosol] + 6-Phosphosucrose [cytosol]
   Genes: 89059_._3_._peg_._2030

15. Galactitol transport via PEP:Pyr PTS (rxn05567_c)
   Phosphoenolpyruvate [cytosol] + Dulcose [extracellular] ⇌ Pyruvate [cytosol] + Galactitol 1-phosphate [cytosol]
   Genes: 89059_._3_._peg_._2030 and 89059_._3_._peg_._2096 and 89059_._3_._peg_._2097

16. N-Acetyl-D-glucosamine transport via PEP:Pyr PTS (rxn05485_c)
   Phosphoenolpyruvate [cytosol] + N-Acetyl-D-glucosamine [extracellular] ⇌ Pyruvate [cytosol] + N-Acetyl-D-glucosamine 6-phosphate [cytosol]
   Genes: 89059_._3_._peg_._2030

17. arbutin transport via PEP:Pyr PTS (rxn05501_c)
   Phosphoenolpyruvate [cytosol] + Ursin [extracellular] ⇌ Pyruvate [cytosol] + Arbutin-6P [cytosol]
   Genes: 89059_._3_._peg_._1589 and 89059_._3_._peg_._1589 and 89059_._3_._peg_._1589 and 89059_._3_._peg_._2030

18. Lactose transport via PEP:Pyr PTS (rxn10865_c)
   Phosphoenolpyruvate [cytosol] + LACT [extracellular] ⇌ Pyruvate [cytosol] + Lactose-6-phosphate [cytosol]
   Genes: (89059_._3_._peg_._159 or 89059_._3_._peg_._162) or (89059_._3_._peg_._159 or 89059_._3_._peg_._162)

19. D-sorbitol transport via PEP:Pyr PTS (rxn10184_c)
   Phosphoenolpyruvate [cytosol] + Sorbitol [extracellular] ⇌ Pyruvate [cytosol] + Sorbitol 6-phosphate [cytosol]
   Genes: 89059_._3_._peg_._2030

20. D-mannose transport via PEP:Pyr PTS (rxn05610_c)
   Phosphoenolpyruvate [cytosol] + D-Mannose [extracellular] ⇌ Pyruvate [cytosol] + D-mannose-6-phosphate [cytosol]
   Genes: (89059_._3_._peg_._1616 or 89059_._3_._peg_._2063) or ((89059_._3_._peg_._1618 or 89059_._3_._peg_._2062) and (89059_._3_._peg_._1619 or 89059_._3_._peg_._2060 or 89059_._3_._peg_._2061) and (89059_._3_._peg_._1619 or 89059_._3_._peg_._2060 or 89059_._3_._peg_._2061) and 89059_._3_._peg_._2030)

21. D-glucose transport via PEP:Pyr PTS (rxn05226_c)
   D-Glucose [extracellular] + Phosphoenolpyruvate [cytosol] ⇌ Pyruvate [cytosol] + D-glucose-6-phosphate [cytosol]
   Genes: 89059_._3_._peg_._2030

22. trehalose transport via PEP:Pyr PTS (rxn02005_c)
   Phosphoenolpyruvate [cytosol] + TRHL [extracellular] ⇌ Pyruvate [cytosol] + Trehalose 6-phosphate [cytosol]
   Genes: 89059_._3_._peg_._1014 and 89059_._3_._peg_._1014 and 89059_._3_._peg_._2030

23. cellobiose transport via PEP:Pyr PTS (rxn05518_c)
   Phosphoenolpyruvate [cytosol] + CELB [extracellular] ⇌ Pyruvate [cytosol] + cellobiose 6-phoshate [cytosol]
   Genes: ((89059_._3_._peg_._144 or 89059_._3_._peg_._145 or 89059_._3_._peg_._1667 or 89059_._3_._peg_._186 or 89059_._3_._peg_._569 or 89059_._3_._peg_._590) and 89059_._3_._peg_._2320) or 89059_._3_._peg_._2319

24. Cadmium-translocating P-type ATPase (rxn05516_c), EC 3.6.3.3, 3.6.3.46, 3.A.3.-.-
   H2O [cytosol] + ATP [cytosol] + Cd2+ [cytosol] → ADP [cytosol] + Phosphate [cytosol] + H+ [cytosol] + Cd2+ [extracellular]
   Genes: 89059_._3_._peg_._1019 or 89059_._3_._peg_._1661 or 89059_._3_._peg_._639

25. H2Ot5 (rxn05319_c)
   H2O [cytosol] → H2O [extracellular]

26. Na+/glutamate symport (rxn05298_c)
   L-Glutamate [extracellular] + Na+ [extracellular] ⇌ L-Glutamate [cytosol] + Na+ [cytosol]
   Genes: 89059_._3_._peg_._2328

27. L-arabinose transport via proton symport (rxn05500_c)
   H+ [extracellular] + L-Arabinose [extracellular] ⇌ H+ [cytosol] + L-Arabinose [cytosol]
   Genes: 89059_._3_._peg_._403

28. oligopeptide-transporting ATPase (rxn05539_c), EC 3.6.3.23, 3.A.1.5.-
   H2O [cytosol] + ATP [cytosol] + Cys-Gly [extracellular] → ADP [cytosol] + Phosphate [cytosol] + H+ [cytosol] + Cys-Gly [cytosol]
   Genes: 89059_._3_._peg_._349 or 89059_._3_._peg_._347 or 89059_._3_._peg_._348 or (89059_._3_._peg_._1971 or 89059_._3_._peg_._1972 or 89059_._3_._peg_._2056 or 89059_._3_._peg_._2228 or 89059_._3_._peg_._2350 or 89059_._3_._peg_._345 or 89059_._3_._peg_._541)

29. D-gluconate transport via proton symport, reversible (rxn05571_c)
   H+ [extracellular] + GLCN [extracellular] ⇌ H+ [cytosol] + GLCN [cytosol]
   Genes: 89059_._3_._peg_._1506 or 89059_._3_._peg_._941

30. Ammonia transport via diffusion (rxn05466_c)
   NH3 [extracellular] ⇌ NH3 [cytosol]
   Genes: 89059_._3_._peg_._163

31. arginine/ornithine antiporter (rxn10131_c)
   L-Arginine [extracellular] + Ornithine [cytosol] ⇌ L-Arginine [cytosol] + Ornithine [extracellular]
   Genes: 89059_._3_._peg_._1792 or 89059_._3_._peg_._1999

32. oligopeptide-transporting ATPase (rxn05535_c), EC 3.6.3.23, 3.A.1.5.-
   H2O [cytosol] + ATP [cytosol] + Gly-Met [extracellular] → ADP [cytosol] + Phosphate [cytosol] + H+ [cytosol] + Gly-Met [cytosol]
   Genes: 89059_._3_._peg_._349 or 89059_._3_._peg_._347 or 89059_._3_._peg_._348 or (89059_._3_._peg_._1971 or 89059_._3_._peg_._1972 or 89059_._3_._peg_._2056 or 89059_._3_._peg_._2228 or 89059_._3_._peg_._2350 or 89059_._3_._peg_._345 or 89059_._3_._peg_._541)

33. phosphate-transporting ATPase (rxn05145_c), EC 3.6.3.27, 3.A.1.7.-, 7.3.2.1
   H2O [cytosol] + ATP [cytosol] + Phosphate [extracellular] ⇌ ADP [cytosol] + 2 Phosphate [cytosol] + H+ [cytosol]
   Genes: (89059_._3_._peg_._2368 or 89059_._3_._peg_._2369) and (89059_._3_._peg_._2372 or 89059_._3_._peg_._514) and 89059_._3_._peg_._2370 and 89059_._3_._peg_._2371

34. nonpolar-amino-acid-transporting ATPase (rxn05219_c), EC 3.6.3.22
   H2O [cytosol] + ATP [cytosol] + L-Methionine [extracellular] → ADP [cytosol] + Phosphate [cytosol] + L-Methionine [cytosol] + H+ [cytosol]
   Genes: (89059_._3_._peg_._1329 or 89059_._3_._peg_._1878) and (89059_._3_._peg_._1330 or 89059_._3_._peg_._1879)

35. cytochrome oxidase bo3 (ubiquinol-8: 2.5 protons) (rxn10113_c)
   0.5 O2 [cytosol] + 2.5 H+ [cytosol] + Ubiquinol-8 [cytosol] → H2O [cytosol] + 2.5 H+ [extracellular] + Ubiquinone-8 [cytosol]
   Genes: 89059_._3_._peg_._1340 and 89059_._3_._peg_._1341

36. Choline ABC transport (rxn05184_c)
   H2O [cytosol] + ATP [cytosol] + Choline sulfate [extracellular] → ADP [cytosol] + Phosphate [cytosol] + H+ [cytosol] + Choline sulfate [cytosol]
   Genes: 89059_._3_._peg_._428

37. zinc transport via ABC system (rxn05150_c), EC 3.A.1.15.-, 7.2.2.s
   H2O [cytosol] + ATP [cytosol] + Zn2+ [extracellular] → ADP [cytosol] + Phosphate [cytosol] + Zn2+ [cytosol] + H+ [cytosol]
   Genes: 89059_._3_._peg_._956

38. choline transport via ABC system (rxn05159_c)
   H2O [cytosol] + ATP [cytosol] + Choline [extracellular] → ADP [cytosol] + Phosphate [cytosol] + H+ [cytosol] + Choline [cytosol]
   Genes: 89059_._3_._peg_._428

39. oligopeptide-transporting ATPase (rxn05533_c), EC 3.6.3.23, 3.A.1.5.-
   H2O [cytosol] + ATP [cytosol] + ala-L-asp-L [extracellular] → ADP [cytosol] + Phosphate [cytosol] + H+ [cytosol] + ala-L-asp-L [cytosol]
   Genes: 89059_._3_._peg_._349 or 89059_._3_._peg_._347 or 89059_._3_._peg_._348 or (89059_._3_._peg_._1971 or 89059_._3_._peg_._1972 or 89059_._3_._peg_._2056 or 89059_._3_._peg_._2228 or 89059_._3_._peg_._2350 or 89059_._3_._peg_._345 or 89059_._3_._peg_._541)

40. Gly-Phe ABC transporters (rxn12850_c), EC 3.A.1.5.-
   H2O [cytosol] + ATP [cytosol] + Gly-Phe [extracellular] → ADP [cytosol] + Phosphate [cytosol] + H+ [cytosol] + Gly-Phe [cytosol]
   Genes: 89059_._3_._peg_._349 or 89059_._3_._peg_._347 or 89059_._3_._peg_._348 or (89059_._3_._peg_._1971 or 89059_._3_._peg_._1972 or 89059_._3_._peg_._2056 or 89059_._3_._peg_._2228 or 89059_._3_._peg_._2350 or 89059_._3_._peg_._345 or 89059_._3_._peg_._541)

41. D-serine transport via proton symport (rxn05649_c), EC 2.A.3.1.-
   H+ [extracellular] + D-Serine [extracellular] ⇌ H+ [cytosol] + D-Serine [cytosol]
   Genes: 89059_._3_._peg_._105

42. SERt2 (rxn05307_c), EC 2.A.42.-.-
   L-Serine [extracellular] + H+ [extracellular] ⇌ L-Serine [cytosol] + H+ [cytosol]
   Genes: 89059_._3_._peg_._105

43. D-xylose transport in via proton symport (rxn05671_c)
   H+ [extracellular] + Xylose [extracellular] ⇌ H+ [cytosol] + Xylose [cytosol]
   Genes: 89059_._3_._peg_._403 or 89059_._3_._peg_._2074

44. D-methionine transport via ABC system (rxn05183_c), EC 7.4.2.j
   H2O [cytosol] + ATP [cytosol] + D-Methionine [extracellular] → ADP [cytosol] + Phosphate [cytosol] + H+ [cytosol] + D-Methionine [cytosol]
   Genes: (89059_._3_._peg_._1329 or 89059_._3_._peg_._1878) and (89059_._3_._peg_._1330 or 89059_._3_._peg_._1879)

45. Butyro-betaine ABC transport (rxn05193_c)
   H2O [cytosol] + ATP [cytosol] + Butyro-betaine [extracellular] → ADP [cytosol] + Phosphate [cytosol] + H+ [cytosol] + Butyro-betaine [cytosol]
   Genes: (89059_._3_._peg_._1390 or 89059_._3_._peg_._1512 or 89059_._3_._peg_._1614) and (89059_._3_._peg_._1512 or 89059_._3_._peg_._183 or 89059_._3_._peg_._238) and 89059_._3_._peg_._1513

46. Gly-Cys ABC transporters (rxn12848_c), EC 3.A.1.5.-
   H2O [cytosol] + ATP [cytosol] + Gly-Cys [extracellular] → ADP [cytosol] + Phosphate [cytosol] + H+ [cytosol] + Gly-Cys [cytosol]
   Genes: 89059_._3_._peg_._349 or 89059_._3_._peg_._347 or 89059_._3_._peg_._348 or (89059_._3_._peg_._1971 or 89059_._3_._peg_._1972 or 89059_._3_._peg_._2056 or 89059_._3_._peg_._2228 or 89059_._3_._peg_._2350 or 89059_._3_._peg_._345 or 89059_._3_._peg_._541)

47. Xanthine ion-coupled transport (rxn05202_c), EC 2.A.40.-.-
   H+ [extracellular] + XAN [extracellular] ⇌ H+ [cytosol] + XAN [cytosol]
   Genes: 89059_._3_._peg_._2401

48. oligopeptide-transporting ATPase (rxn05547_c), EC 3.6.3.23, 3.A.1.5.-
   H2O [cytosol] + ATP [cytosol] + Gly-Gln [extracellular] → ADP [cytosol] + Phosphate [cytosol] + H+ [cytosol] + Gly-Gln [cytosol]
   Genes: 89059_._3_._peg_._349 or 89059_._3_._peg_._347 or 89059_._3_._peg_._348 or (89059_._3_._peg_._1971 or 89059_._3_._peg_._1972 or 89059_._3_._peg_._2056 or 89059_._3_._peg_._2228 or 89059_._3_._peg_._2350 or 89059_._3_._peg_._345 or 89059_._3_._peg_._541)

49. allantoin transport in via proton symport (rxn05682_c)
   H+ [extracellular] + Allantoin [extracellular] ⇌ H+ [cytosol] + Allantoin [cytosol]
   Genes: 89059_._3_._peg_._361

50. D-alanine transport via proton symport (rxn05494_c), EC 2.A.3.1.-
   H+ [extracellular] + D-Alanine [extracellular] ⇌ H+ [cytosol] + D-Alanine [cytosol]
   Genes: 89059_._3_._peg_._105 or 89059_._3_._peg_._105

51. D-galactose transport in via proton symport (rxn05566_c)
   H+ [extracellular] + Galactose [extracellular] ⇌ H+ [cytosol] + Galactose [cytosol]
   Genes: 89059_._3_._peg_._403

52. cytosine transport in via proton symport (rxn05527_c)
   H+ [extracellular] + Cytosine [extracellular] ⇌ H+ [cytosol] + Cytosine [cytosol]
   Genes: 89059_._3_._peg_._361

53. Na+/malate symporter (rxn05207_c)
   L-Malate [extracellular] + Na+ [extracellular] ⇌ L-Malate [cytosol] + Na+ [cytosol]
   Genes: 89059_._3_._peg_._1684

54. Maltose permease MAL31 (rxn05605_c), EC 2.A.56.-.-
   H+ [extracellular] + L-Malate [extracellular] ⇌ H+ [cytosol] + L-Malate [cytosol]
   Genes: 89059_._3_._peg_._1684

55. Thiamine transporter (rxn09657_c)
   H+ [extracellular] + Thiamin [extracellular] ⇌ H+ [cytosol] + Thiamin [cytosol]
   Genes: 89059_._3_._peg_._361

56. L-lysine reversible transport via proton symport (rxn09674_c)
   L-Lysine [extracellular] + H+ [extracellular] ⇌ L-Lysine [cytosol] + H+ [cytosol]
   Genes: 89059_._3_._peg_._2246 or 89059_._3_._peg_._712

57. Glycine betaine transport via ABC system (rxn05181_c), EC 3.A.1.12.-
   H2O [cytosol] + ATP [cytosol] + BET [extracellular] → ADP [cytosol] + Phosphate [cytosol] + H+ [cytosol] + BET [cytosol]
   Genes: ((89059_._3_._peg_._1390 or 89059_._3_._peg_._1512 or 89059_._3_._peg_._1614) and (89059_._3_._peg_._1512 or 89059_._3_._peg_._183 or 89059_._3_._peg_._238) and 89059_._3_._peg_._1513) or 89059_._3_._peg_._1513

58. Gly-Try ABC transporters (rxn12851_c), EC 3.A.1.5.-
   H2O [cytosol] + ATP [cytosol] + Gly-Tyr [extracellular] → ADP [cytosol] + Phosphate [cytosol] + H+ [cytosol] + Gly-Tyr [cytosol]
   Genes: 89059_._3_._peg_._349 or 89059_._3_._peg_._347 or 89059_._3_._peg_._348 or (89059_._3_._peg_._1971 or 89059_._3_._peg_._1972 or 89059_._3_._peg_._2056 or 89059_._3_._peg_._2228 or 89059_._3_._peg_._2350 or 89059_._3_._peg_._345 or 89059_._3_._peg_._541)

59. ATP phosphohydrolase (ferric-ion-transporting) (rxn05195_c), EC 3.6.3.30, 7.2.2.e
   H2O [cytosol] + ATP [cytosol] + fe3 [extracellular] → ADP [cytosol] + Phosphate [cytosol] + H+ [cytosol] + fe3 [cytosol]

60. Proton sodium antiport (rxn05209_c)
   H+ [cytosol] + Na+ [extracellular] ⇌ H+ [extracellular] + Na+ [cytosol]
   Genes: (89059_._3_._peg_._1056 or 89059_._3_._peg_._426) or 89059_._3_._peg_._169 or 89059_._3_._peg_._169

61. manganese transport in via proton symport (rxn05618_c), EC 2.A.55.-.-
   Mn2+ [extracellular] + H+ [extracellular] → Mn2+ [cytosol] + H+ [cytosol]
   Genes: 89059_._3_._peg_._1509 or 89059_._3_._peg_._395 or 89059_._3_._peg_._624

62. cobalt transport in/out via permease (no H+) (rxn10474_c)
   Co2+ [cytosol] ⇌ Co2+ [extracellular]
   Genes: 89059_._3_._peg_._109 or 89059_._3_._peg_._1857

63. arsenobetaine transport in via ABC system (rxn05504_c)
   H2O [cytosol] + ATP [cytosol] + ARSENOBETAINE [extracellular] → ADP [cytosol] + Phosphate [cytosol] + H+ [cytosol] + ARSENOBETAINE [cytosol]
   Genes: (89059_._3_._peg_._1390 or 89059_._3_._peg_._1512 or 89059_._3_._peg_._1614) and (89059_._3_._peg_._1512 or 89059_._3_._peg_._183 or 89059_._3_._peg_._238) and 89059_._3_._peg_._1513

64. L-methionine S-oxide transport via ABC system (rxn05613_c)
   H2O [cytosol] + ATP [cytosol] + L-Methionine S-oxide [extracellular] → ADP [cytosol] + Phosphate [cytosol] + H+ [cytosol] + L-Methionine S-oxide [cytosol]
   Genes: (89059_._3_._peg_._1329 or 89059_._3_._peg_._1878) and (89059_._3_._peg_._1330 or 89059_._3_._peg_._1879)

65. Transport of a-ketoglutarate, extracellular (rxn05493_c), EC 2.A.1.6.-
   2-Oxoglutarate [extracellular] + H+ [extracellular] ⇌ 2-Oxoglutarate [cytosol] + H+ [cytosol]
   Genes: 89059_._3_._peg_._1684

66. Mercury (Hg+2) ABC transporter (rxn10343_c)
   H2O [cytosol] + ATP [cytosol] + Hg2+ [cytosol] → ADP [cytosol] + Phosphate [cytosol] + H+ [cytosol] + Hg2+ [extracellular]
   Genes: 89059_._3_._peg_._1019 or 89059_._3_._peg_._1661 or 89059_._3_._peg_._639

67. oligopeptide-transporting ATPase (rxn05544_c), EC 3.6.3.23, 3.A.1.5.-
   H2O [cytosol] + ATP [cytosol] + Ala-Leu [extracellular] → ADP [cytosol] + Phosphate [cytosol] + H+ [cytosol] + Ala-Leu [cytosol]
   Genes: 89059_._3_._peg_._349 or 89059_._3_._peg_._347 or 89059_._3_._peg_._348 or (89059_._3_._peg_._1971 or 89059_._3_._peg_._1972 or 89059_._3_._peg_._2056 or 89059_._3_._peg_._2228 or 89059_._3_._peg_._2350 or 89059_._3_._peg_._345 or 89059_._3_._peg_._541)

68. oligopeptide-transporting ATPase (rxn05537_c), EC 3.6.3.23
   H2O [cytosol] + ATP [cytosol] + gly-asp-L [extracellular] → ADP [cytosol] + Phosphate [cytosol] + H+ [cytosol] + gly-asp-L [cytosol]
   Genes: 89059_._3_._peg_._349 or 89059_._3_._peg_._347 or 89059_._3_._peg_._348 or (89059_._3_._peg_._1971 or 89059_._3_._peg_._1972 or 89059_._3_._peg_._2056 or 89059_._3_._peg_._2228 or 89059_._3_._peg_._2350 or 89059_._3_._peg_._345 or 89059_._3_._peg_._541)

69. cytochrome oxidase bd (menaquinol-8: 2 protons) (rxn10806_c)
   0.5 O2 [cytosol] + 2 H+ [cytosol] + Menaquinol 8 [cytosol] → H2O [cytosol] + 2 H+ [extracellular] + Menaquinone 8 [cytosol]
   Genes: 89059_._3_._peg_._1340 or 89059_._3_._peg_._1341

70. monosaccharide-transporting ATPase (rxn05160_c), EC 3.6.3.17
   H2O [cytosol] + ATP [cytosol] + D-Ribose [extracellular] → ADP [cytosol] + Phosphate [cytosol] + H+ [cytosol] + D-Ribose [cytosol]
   Genes: 89059_._3_._peg_._1651

71. Hypoxanthine ion-coupled transport (rxn05201_c)
   H+ [extracellular] + HYXN [extracellular] ⇌ H+ [cytosol] + HYXN [cytosol]
   Genes: 89059_._3_._peg_._1776 or 89059_._3_._peg_._278

72. Crotono-betaine ABC transport (rxn05192_c)
   H2O [cytosol] + ATP [cytosol] + crotonobetaine [extracellular] → ADP [cytosol] + Phosphate [cytosol] + H+ [cytosol] + crotonobetaine [cytosol]
   Genes: (89059_._3_._peg_._1390 or 89059_._3_._peg_._1512 or 89059_._3_._peg_._1614) and (89059_._3_._peg_._1512 or 89059_._3_._peg_._183 or 89059_._3_._peg_._238) and 89059_._3_._peg_._1513

73. Dipeptide transport via ABC system (gly-pro-L) (rxn05538_c), EC 3.A.1.5.-
   H2O [cytosol] + ATP [cytosol] + gly-pro-L [extracellular] → ADP [cytosol] + Phosphate [cytosol] + H+ [cytosol] + gly-pro-L [cytosol]
   Genes: 89059_._3_._peg_._349 or 89059_._3_._peg_._347 or 89059_._3_._peg_._348 or (89059_._3_._peg_._1971 or 89059_._3_._peg_._1972 or 89059_._3_._peg_._2056 or 89059_._3_._peg_._2228 or 89059_._3_._peg_._2350 or 89059_._3_._peg_._345 or 89059_._3_._peg_._541)

74. Gly-Leu ABC transporters (rxn12849_c), EC 3.A.1.5.-
   H2O [cytosol] + ATP [cytosol] + Gly-Leu [extracellular] → ADP [cytosol] + Phosphate [cytosol] + H+ [cytosol] + Gly-Leu [cytosol]
   Genes: 89059_._3_._peg_._349 or 89059_._3_._peg_._347 or 89059_._3_._peg_._348 or (89059_._3_._peg_._1971 or 89059_._3_._peg_._1972 or 89059_._3_._peg_._2056 or 89059_._3_._peg_._2228 or 89059_._3_._peg_._2350 or 89059_._3_._peg_._345 or 89059_._3_._peg_._541)

75. Biotin ABC transporter (rxn05223_c)
   H2O [cytosol] + ATP [cytosol] + BIOT [extracellular] → ADP [cytosol] + Phosphate [cytosol] + H+ [cytosol] + BIOT [cytosol]
   Genes: 89059_._3_._peg_._98

76. O2 transport via diffusion (rxn05468_c)
   O2 [extracellular] ⇌ O2 [cytosol]

77. Dipeptide transport via ABC system (gly-glu) (rxn05534_c)
   H2O [cytosol] + ATP [cytosol] + gly-glu-L [extracellular] → ADP [cytosol] + Phosphate [cytosol] + H+ [cytosol] + gly-glu-L [cytosol]
   Genes: 89059_._3_._peg_._349 or 89059_._3_._peg_._347 or 89059_._3_._peg_._348 or (89059_._3_._peg_._1971 or 89059_._3_._peg_._1972 or 89059_._3_._peg_._2056 or 89059_._3_._peg_._2228 or 89059_._3_._peg_._2350 or 89059_._3_._peg_._345 or 89059_._3_._peg_._541)

78. oligopeptide-transporting ATPase (rxn05540_c), EC 3.6.3.23, 3.A.1.5.-
   H2O [cytosol] + ATP [cytosol] + Ala-Gln [extracellular] → ADP [cytosol] + Phosphate [cytosol] + H+ [cytosol] + Ala-Gln [cytosol]
   Genes: 89059_._3_._peg_._349 or 89059_._3_._peg_._347 or 89059_._3_._peg_._348 or (89059_._3_._peg_._1971 or 89059_._3_._peg_._1972 or 89059_._3_._peg_._2056 or 89059_._3_._peg_._2228 or 89059_._3_._peg_._2350 or 89059_._3_._peg_._345 or 89059_._3_._peg_._541)

79. Uracil permease (rxn05197_c), EC 2.A.40.-.-
   H+ [extracellular] + Uracil [extracellular] ⇌ H+ [cytosol] + Uracil [cytosol]
   Genes: 89059_._3_._peg_._361 or 89059_._3_._peg_._1420

80. Dipeptide transport via ABC system (met-ala) (rxn05536_c), EC 3.A.1.5.-
   H2O [cytosol] + ATP [cytosol] + met-L-ala-L [extracellular] → ADP [cytosol] + Phosphate [cytosol] + H+ [cytosol] + met-L-ala-L [cytosol]
   Genes: 89059_._3_._peg_._349 or 89059_._3_._peg_._347 or 89059_._3_._peg_._348 or (89059_._3_._peg_._1971 or 89059_._3_._peg_._1972 or 89059_._3_._peg_._2056 or 89059_._3_._peg_._2228 or 89059_._3_._peg_._2350 or 89059_._3_._peg_._345 or 89059_._3_._peg_._541)

81. Dipeptide transport via ABC system (gly-asn) (rxn05546_c), EC 3.A.1.5.-
   H2O [cytosol] + ATP [cytosol] + gly-asn-L [extracellular] → ADP [cytosol] + Phosphate [cytosol] + H+ [cytosol] + gly-asn-L [cytosol]
   Genes: 89059_._3_._peg_._349 or 89059_._3_._peg_._347 or 89059_._3_._peg_._348 or (89059_._3_._peg_._1971 or 89059_._3_._peg_._1972 or 89059_._3_._peg_._2056 or 89059_._3_._peg_._2228 or 89059_._3_._peg_._2350 or 89059_._3_._peg_._345 or 89059_._3_._peg_._541)

82. Potassium uptake (rxn05206_c), EC 1.A.1.-.-
   K+ [extracellular] ⇌ K+ [cytosol]
   Genes: 89059_._3_._peg_._1230

83. oligopeptide-transporting ATPase (rxn05543_c), EC 3.6.3.23, 3.A.1.5.-
   H2O [cytosol] + ATP [cytosol] + Ala-His [extracellular] → ADP [cytosol] + Phosphate [cytosol] + H+ [cytosol] + Ala-His [cytosol]
   Genes: 89059_._3_._peg_._349 or 89059_._3_._peg_._347 or 89059_._3_._peg_._348 or (89059_._3_._peg_._1971 or 89059_._3_._peg_._1972 or 89059_._3_._peg_._2056 or 89059_._3_._peg_._2228 or 89059_._3_._peg_._2350 or 89059_._3_._peg_._345 or 89059_._3_._peg_._541)

84. CO2 transporter via diffusion (rxn05467_c)
   CO2 [extracellular] ⇌ CO2 [cytosol]

85. Branched chain amino acid:H+ symporter (Isoleucine) (rxn05244_c)
   H+ [extracellular] + L-Isoleucine [extracellular] → H+ [cytosol] + L-Isoleucine [cytosol]

86. Pantothenate sodium symporter (rxn10180_c)
   PAN [extracellular] + Na+ [extracellular] → PAN [cytosol] + Na+ [cytosol]

87. sulfate transport in via proton symport (rxn05651_c), EC 2.A.53.-.-
   Sulfate [extracellular] + H+ [extracellular] → Sulfate [cytosol] + H+ [cytosol]

88. L-valine transport in via proton symport (rxn05669_c)
   H+ [extracellular] + L-Valine [extracellular] → H+ [cytosol] + L-Valine [cytosol]

89. spermidine transport via ABC system (rxn05175_c), EC 3.6.3.31
   H2O [cytosol] + ATP [cytosol] + Spermidine [extracellular] → ADP [cytosol] + Phosphate [cytosol] + H+ [cytosol] + Spermidine [cytosol]

90. NMN permease (rxn10181_c)
   Nicotinamide ribonucleotide [extracellular] → Nicotinamide ribonucleotide [cytosol]

91. folate transport via proton simport (rxn05255_c)
   H+ [extracellular] + Folate [extracellular] → H+ [cytosol] + Folate [cytosol]

92. NADH dehydrogenase (demethylmenaquinone-8 & 2.8 protons) (rxn10124_c), EC 1.6.5.3
   NAD [cytosol] + 2.8 H+ [extracellular] + 2-Demethylmenaquinol 8 [cytosol] → NADH [cytosol] + 3.8 H+ [cytosol] + 2-Demethylmenaquinone 8 [cytosol]

93. Menaquinone transport (rxn12664_c)
   Menaquinone 7 [extracellular] → Menaquinone 7 [cytosol]

94. chlorideion transport out via diffusion (rxn10473_c)
   Cl- [extracellular] → Cl- [cytosol]

95. Octadecanoate transport via proton symport (rxn10161_c)
   H+ [extracellular] + ocdca [extracellular] → H+ [cytosol] + ocdca [cytosol]

96. Heme transport via ABC system (rxn05148_c)
   H2O [cytosol] + ATP [cytosol] + Heme [extracellular] → ADP [cytosol] + Phosphate [cytosol] + Heme [cytosol] + H+ [cytosol]

97. L-tryptophan transport in via proton symport (rxn05663_c), EC 2.A.3.1.-
   L-Tryptophan [extracellular] + H+ [extracellular] → L-Tryptophan [cytosol] + H+ [cytosol]

98. riboflavin transport in via proton symport (rxn05645_c)
   H+ [extracellular] + Riboflavin [extracellular] → H+ [cytosol] + Riboflavin [cytosol]

99. calcium transport in/out via proton antiporter (rxn05514_c), EC 2.A.19.-.-
   Ca2+ [extracellular] + H+ [cytosol] → Ca2+ [cytosol] + H+ [extracellular]

100. Copper transport via ABC system (rxn10481_c)
   H2O [cytosol] + ATP [cytosol] + Cu2+ [extracellular] → ADP [cytosol] + Phosphate [cytosol] + Cu2+ [cytosol] + H+ [cytosol]
   Genes: 89059_._3_._peg_._1019 or 89059_._3_._peg_._1661 or 89059_._3_._peg_._639

101. Copper-transporting ATPase (rxn05528_c), EC 3.6.3.-, 3.6.3.4, 3.A.3.-.-
   H2O [cytosol] + ATP [cytosol] + Cu2+ [cytosol] → ADP [cytosol] + Phosphate [cytosol] + Cu2+ [extracellular] + H+ [cytosol]
   Genes: 89059_._3_._peg_._1019 or 89059_._3_._peg_._1661 or 89059_._3_._peg_._639

102. Mg2+-importing ATPase (rxn10571_c), EC 3.6.3.2, 7.2.2.m
   H2O [cytosol] + ATP [cytosol] + Mg [extracellular] → ADP [cytosol] + Phosphate [cytosol] + H+ [cytosol] + Mg [cytosol]

103. magnesium transport in/out via permease (no H+) (rxn05616_c), EC 1.A.35.-.-
   Mg [cytosol] ⇌ Mg [extracellular]
   Genes: 89059_._3_._peg_._109 or 89059_._3_._peg_._1857

Genes: 89059_._3_._peg_._1629, 89059_._3_._peg_._1340, 89059_._3_._peg_._1329, 89059_._3_._peg_._1878, 89059_._3_._peg_._1330, 89059_._3_._peg_._1879, 89059_._3_._peg_._1019, 89059_._3_._peg_._1661, 89059_._3_._peg_._639, 89059_._3_._peg_._105, 89059_._3_._peg_._349, 89059_._3_._peg_._347, 89059_._3_._peg_._348, 89059_._3_._peg_._1971, 89059_._3_._peg_._1972, 89059_._3_._peg_._2056, 89059_._3_._peg_._2228, 89059_._3_._peg_._2350, 89059_._3_._peg_._345, 89059_._3_._peg_._541, 89059_._3_._peg_._1589, 89059_._3_._peg_._2030, 89059_._3_._peg_._1044, 89059_._3_._peg_._2328, 89059_._3_._peg_._403, 89059_._3_._peg_._1506, 89059_._3_._peg_._941, 89059_._3_._peg_._163, 89059_._3_._peg_._1792, 89059_._3_._peg_._1999, 89059_._3_._peg_._2368, 89059_._3_._peg_._2369, 89059_._3_._peg_._2372, 89059_._3_._peg_._514, 89059_._3_._peg_._2370, 89059_._3_._peg_._2371, 89059_._3_._peg_._1341, 89059_._3_._peg_._428, 89059_._3_._peg_._956, 89059_._3_._peg_._2096, 89059_._3_._peg_._2097, 89059_._3_._peg_._2074, 89059_._3_._peg_._1390, 89059_._3_._peg_._1512, 89059_._3_._peg_._1614, 89059_._3_._peg_._183, 89059_._3_._peg_._238, 89059_._3_._peg_._1513, 89059_._3_._peg_._159, 89059_._3_._peg_._162, 89059_._3_._peg_._2401, 89059_._3_._peg_._361, 89059_._3_._peg_._1684, 89059_._3_._peg_._1616, 89059_._3_._peg_._2063, 89059_._3_._peg_._1618, 89059_._3_._peg_._2062, 89059_._3_._peg_._1619, 89059_._3_._peg_._2060, 89059_._3_._peg_._2061, 89059_._3_._peg_._2246, 89059_._3_._peg_._712, 89059_._3_._peg_._1056, 89059_._3_._peg_._426, 89059_._3_._peg_._169, 89059_._3_._peg_._1509, 89059_._3_._peg_._395, 89059_._3_._peg_._624, 89059_._3_._peg_._109, 89059_._3_._peg_._1857, 89059_._3_._peg_._1014, 89059_._3_._peg_._1651, 89059_._3_._peg_._1776, 89059_._3_._peg_._278, 89059_._3_._peg_._98, 89059_._3_._peg_._1420, 89059_._3_._peg_._1230, 89059_._3_._peg_._144, 89059_._3_._peg_._145, 89059_._3_._peg_._1667, 89059_._3_._peg_._186, 89059_._3_._peg_._569, 89059_._3_._peg_._590, 89059_._3_._peg_._2320, 89059_._3_._peg_._2319